Fatty acid oxidation in Lactobacillus ruminis SPM0211
Subsystem of AGORA2 Lactobacillus ruminis SPM0211, a genome-scale metabolic model of Lactobacillus ruminis SPM0211, version 2.01. It holds 3 reactions and 6 genes.
Reactions are grouped by the subsystem they have in other AGORA2 strains.

reaction | equation | compartment | EC | gene rule | PMID
O-Acylcarnitine acylhydrolase | H2O + O-Acylcarnitine ⇌ R total + L-Carnitine + H+ | cytoplasm | - | LRU_RS00245 | -
Acetyl Coenzyme A Acp Transacylase | acyl carrier protein + Acetyl-CoA ⇌ Acetyl-ACP + CoA | cytoplasm | 2.3.1.38 | LRU_RS03335 and (LRU_RS10470 or LRU_RS03355) | -
Palmitoyl-CoA:retinol O-acyltransferase | O2 + Palmitoyl-CoA (n-C16:0CoA) + All-trans-Retinol → Retinyl Palmitate + CoA + H2O | cytoplasm | - | LRU_RS08025 or WP_003696140.1 | -